585502.3 (emmamglass/ProbioticsAndWomensHealth): Vitamin B6 metabolism
Organism: Hallella bergensis DSM 17361
5 reactions and 5 genes.
The model file names no subsystems; reactions are grouped by the subsystem or pathway that their identifiers have in BiGG, VMH, KEGG or MetaCyc, so a group may be only a fragment of its pathway.
The model names genes by KEGG entries, such as pdt:Prede_0874. These are probably homologs, not this organism's own genes.

1. NAD-dependent threonine 4-phosphate dehydrogenase (rxn03951_c), EC 1.1.1.262
   4-(Phosphonooxy)-threonine + NAD <=> 2-Amino-3-oxo-4-phosphonooxybutyrate + NADH + H+  (cytosol)
   Genes: pdt:Prede_0874 or rhj:HZY79_12550

2. rxn05116 (rxn05116_c)
   H+ + 2-Amino-3-oxo-4-phosphonooxybutyrate => CO2 + 3-Amino-2-oxopropyl phosphate  (cytosol)
   Genes: pdt:Prede_0874 or rhj:HZY79_12550

3. pyridoxine 5'-phosphate synthase (rxn04070_c), EC 2.6.99.2
   3-Amino-2-oxopropyl phosphate + 1-deoxy-D-xylulose5-phosphate => Pyridoxine phosphate + 2 H2O + Phosphate + H+  (cytosol)
   Genes: tmai:FVE67_08010

4. O-Phospho-4-hydroxy-L-threonine:2-oxoglutarate aminotransferase (rxn03445_c), EC 2.6.1.52
   4-(Phosphonooxy)-threonine + 2-Oxoglutarate <=> 2-Oxo-3-hydroxy-4-phosphobutanoate + L-Glutamate  (cytosol)
   Genes: pdt:Prede_0570

5. O-Phospho-4-hydroxy-L-threonine phospho-lyase (adding water) (rxn03446_c), EC 4.2.3.1
   H2O + 4-(Phosphonooxy)-threonine => 4-Hydroxy-L-threonine + Phosphate  (cytosol)
   Genes: pdt:Prede_2297

Genes: tmai:FVE67_08010, pdt:Prede_0874, rhj:HZY79_12550, pdt:Prede_0570, pdt:Prede_2297